Fatty acid synthesis in Escherichia coli
Subsystem of Escherichia coli str. K-12 substr. MG1655 (cgj-tang/MAMBO_MCMC_run), a genome-scale metabolic model of Escherichia coli. It holds 85 reactions and 11 genes.
The model file names no subsystems; reactions are grouped by the subsystem or pathway that their identifiers have in BiGG, VMH, KEGG or MetaCyc, so a group may be only a fragment of its pathway.

reaction | equation | compartment | EC | gene rule | PMID
3OAS2M3: 2-methylpropionyl-ACPmalonyl-[acyl-carrier-protein] C-acyltransferase (decarboxylating) | 2-methylpropionyl-ACP,isobutyryl-ACP + proton + Malonyl-[acyl-carrier protein] -> 4-methyl-3-oxo-pentanoyl-ACP + acyl carrier protein + carbon dioxide | cytosol | 2.3.1.41 | 0000000.0.peg.1134 and 0000000.0.peg.1138 | -
3OAR4M5: 4-methyl-3-oxo-pentanoyl-ACPNADP+ oxidoreductase | 4-methyl-3-oxo-pentanoyl-ACP + proton + Nicotinamide adenine dinucleotide phosphate - reduced <-> 4-methyl-3-hydroxy-pentanoyl-ACP + Nicotinamide adenine dinucleotide phosphate | cytosol | 1.1.1.100 | 0000000.0.peg.1136 or 0000000.0.peg.2219 | -
3HAD4M5: 4-methyl-3-hydroxy-pentanoyl-ACP hydro-lyase | 4-methyl-3-hydroxy-pentanoyl-ACP -> 4-methyl-trans-pent-2-enoyl-ACP + Water | cytosol | 4.2.1.59 | 0000000.0.peg.187 | -
EAR4M5x: 4-methyl-trans-pent-2-enoyl-ACPNAD+ oxidoreductase (A-specific) | 4-methyl-trans-pent-2-enoyl-ACP + proton + Nicotinamide adenine dinucleotide - reduced -> 4-methyl-pentanoyl-ACP + Nicotinamide adenine dinucleotide | cytosol | 1.3.1.9 | 0000000.0.peg.1342 | -
3OAS4M5: 4-methyl-pentanoyl-ACPmalonyl-[acyl-carrier-protein] C-acyltransferase (decarboxylating) | 4-methyl-pentanoyl-ACP + proton + Malonyl-[acyl-carrier protein] -> 6-methyl-3-oxo-heptanoyl-ACP + acyl carrier protein + carbon dioxide | cytosol | 2.3.1.41 | 0000000.0.peg.1134 and 0000000.0.peg.1138 | -
3OAR6M7: 6-methyl-3-oxo-heptanoyl-ACPNADP+ oxidoreductase | 6-methyl-3-oxo-heptanoyl-ACP + proton + Nicotinamide adenine dinucleotide phosphate - reduced <-> 6-methyl-3-hydroxy-heptanoyl-ACP + Nicotinamide adenine dinucleotide phosphate | cytosol | 1.1.1.100 | 0000000.0.peg.1136 or 0000000.0.peg.2219 | -
3HAD6M7: 6-methyl-3-hydroxy-heptanoyl-ACP hydro-lyase | 6-methyl-3-hydroxy-heptanoyl-ACP -> 6-methyl-trans-hept-2-enoyl-ACP + Water | cytosol | 4.2.1.59 | 0000000.0.peg.187 | -
EAR6M7x: 6-methyl-trans-hept-2-enoyl-ACPNAD+ oxidoreductase (A-specific) | 6-methyl-trans-hept-2-enoyl-ACP + proton + Nicotinamide adenine dinucleotide - reduced -> 6-methyl-heptanoyl-ACP + Nicotinamide adenine dinucleotide | cytosol | 1.3.1.9 | 0000000.0.peg.1342 | -
3OAS6M7: 6-methyl-heptanoyl-ACPmalonyl-[acyl-carrier-protein] C-acyltransferase (decarboxylating) | 6-methyl-heptanoyl-ACP + proton + Malonyl-[acyl-carrier protein] -> 8-methyl-3-oxo-nonanoyl-ACP + acyl carrier protein + carbon dioxide | cytosol | 2.3.1.41 | 0000000.0.peg.1134 and 0000000.0.peg.1138 | -
3OAR8M9: 8-methyl-3-oxo-nonanoyl-ACPNADP+ oxidoreductase | 8-methyl-3-oxo-nonanoyl-ACP + proton + Nicotinamide adenine dinucleotide phosphate - reduced <-> 8-methyl-3-hydroxy-nonanoyl-ACP + Nicotinamide adenine dinucleotide phosphate | cytosol | 1.1.1.100 | 0000000.0.peg.1136 or 0000000.0.peg.2219 | -
3HAD8M9: 8-methyl-3-hydroxy-nonanoyl-ACP hydro-lyase | 8-methyl-3-hydroxy-nonanoyl-ACP -> 8-methyl-trans-non-2-enoyl-ACP + Water | cytosol | 4.2.1.59 | 0000000.0.peg.187 | -
EAR8M9x: 8-methyl-trans-non-2-enoyl-ACPNAD+ oxidoreductase (A-specific) | 8-methyl-trans-non-2-enoyl-ACP + proton + Nicotinamide adenine dinucleotide - reduced -> 8-methyl-nonanoyl-ACP + Nicotinamide adenine dinucleotide | cytosol | 1.3.1.9 | 0000000.0.peg.1342 | -
3OAS8M9: 8-methyl-nonanoyl-ACPmalonyl-[acyl-carrier-protein] C-acyltransferase (decarboxylating) | 8-methyl-nonanoyl-ACP + proton + Malonyl-[acyl-carrier protein] -> 10-methyl-3-oxo-undecanoyl-ACP + acyl carrier protein + carbon dioxide | cytosol | 2.3.1.41 | 0000000.0.peg.1134 and 0000000.0.peg.1138 | -
3OAR10M11: 10-methyl-3-oxo-undecanoyl-ACPNADP+ oxidoreductase | 10-methyl-3-oxo-undecanoyl-ACP + proton + Nicotinamide adenine dinucleotide phosphate - reduced <-> 10-methyl-3-hydroxy-undecanoyl-ACP + Nicotinamide adenine dinucleotide phosphate | cytosol | 1.1.1.100 | 0000000.0.peg.1136 or 0000000.0.peg.2219 | -
3HAD10M11: 10-methyl-3-hydroxy-undecanoyl-ACP hydro-lyase | 10-methyl-3-hydroxy-undecanoyl-ACP -> 10-methyl-trans-undec-2-enoyl-ACP + Water | cytosol | 4.2.1.59 | 0000000.0.peg.187 | -
EAR10M11x: 10-methyl-trans-undec-2-enoyl-ACPNAD+ oxidoreductase (A-specific) | 10-methyl-trans-undec-2-enoyl-ACP + proton + Nicotinamide adenine dinucleotide - reduced -> 10-methyl-undecanoyl-ACP + Nicotinamide adenine dinucleotide | cytosol | 1.3.1.9 | 0000000.0.peg.1342 | -
3OAS10M11: 10-methyl-undecanoyl-ACPmalonyl-[acyl-carrier-protein] C-acyltransferase (decarboxylating) | 10-methyl-undecanoyl-ACP + proton + Malonyl-[acyl-carrier protein] -> 12-methyl-3-oxo-tridecanoyl-ACP + acyl carrier protein + carbon dioxide | cytosol | 2.3.1.41 | 0000000.0.peg.1134 and 0000000.0.peg.1138 | -
3OAR12M13: 12-methyl-3-oxo-tridecanoyl-ACPNADP+ oxidoreductase | 12-methyl-3-oxo-tridecanoyl-ACP + proton + Nicotinamide adenine dinucleotide phosphate - reduced <-> 12-methyl-3-hydroxy-tridecanoyl-ACP + Nicotinamide adenine dinucleotide phosphate | cytosol | 1.1.1.100 | 0000000.0.peg.1136 or 0000000.0.peg.2219 | -
3HAD12M13: 12-methyl-3-hydroxy-tridecanoyl-ACP hydro-lyase | 12-methyl-3-hydroxy-tridecanoyl-ACP -> 12-methyl-trans-tridec-2-enoyl-ACP + Water | cytosol | 4.2.1.59 | 0000000.0.peg.187 | -
EAR12M13x: 12-methyl-trans-tridec-2-enoyl-ACPNAD+ oxidoreductase (A-specific) | 12-methyl-trans-tridec-2-enoyl-ACP + proton + Nicotinamide adenine dinucleotide - reduced -> 12-methyl-tridecanoyl-ACP + Nicotinamide adenine dinucleotide | cytosol | 1.3.1.9 | 0000000.0.peg.1342 | -
3OAS12M13: 12-methyl-tridecanoyl-ACPmalonyl-[acyl-carrier-protein] C-acyltransferase (decarboxylating) | 12-methyl-tridecanoyl-ACP + proton + Malonyl-[acyl-carrier protein] -> 14-methyl-3-oxo-pentadecanoyl-ACP + acyl carrier protein + carbon dioxide | cytosol | 2.3.1.41 | 0000000.0.peg.1134 and 0000000.0.peg.1138 | -
3OAR14M15: 14-methyl-3-oxo-pentadecanoyl-ACPNADP+ oxidoreductase | 14-methyl-3-oxo-pentadecanoyl-ACP + proton + Nicotinamide adenine dinucleotide phosphate - reduced <-> 14-methyl-3-hydroxy-pentadecanoyl-ACP + Nicotinamide adenine dinucleotide phosphate | cytosol | 1.1.1.100 | 0000000.0.peg.1136 or 0000000.0.peg.2219 | -
3HAD14M15: 14-methyl-3-hydroxy-pentadecanoyl-ACP hydro-lyase | 14-methyl-3-hydroxy-pentadecanoyl-ACP -> 14-methyl-trans-pentadec-2-enoyl-ACP + Water | cytosol | 4.2.1.59 | 0000000.0.peg.187 | -
EAR14M15x: 14-methyl-trans-pentadec-2-enoyl-ACPNAD+ oxidoreductase (A-specific) | 14-methyl-trans-pentadec-2-enoyl-ACP + proton + Nicotinamide adenine dinucleotide - reduced -> 14-methyl-pentadecanoyl-ACP + Nicotinamide adenine dinucleotide | cytosol | 1.3.1.9 | 0000000.0.peg.1342 | -
3OAS3M4: 3-methylbutanoyl-ACPmalonyl-[acyl-carrier-protein] C-acyltransferase (decarboxylating) | 3-methylbutanoyl-ACP,isovaleryl-ACP + proton + Malonyl-[acyl-carrier protein] -> 5-methyl-3-oxo-hexanoyl-ACP + acyl carrier protein + carbon dioxide | cytosol | 2.3.1.41 | 0000000.0.peg.1134 and 0000000.0.peg.1138 | -
3OAR5M6: 5-methyl-3-oxo-hexanoyl-ACPNADP+ oxidoreductase | 5-methyl-3-oxo-hexanoyl-ACP + proton + Nicotinamide adenine dinucleotide phosphate - reduced <-> 5-methyl-3-hydroxy-hexanoyl-ACP + Nicotinamide adenine dinucleotide phosphate | cytosol | 1.1.1.100 | 0000000.0.peg.1136 or 0000000.0.peg.2219 | -
3HAD5M6: 5-methyl-3-hydroxy-hexanoyl-ACP hydro-lyase | 5-methyl-3-hydroxy-hexanoyl-ACP -> 5-methyl-trans-hex-2-enoyl-ACP + Water | cytosol | 4.2.1.59 | 0000000.0.peg.187 | -
EAR5M6x: 5-methyl-trans-hex-2-enoyl-ACPNAD+ oxidoreductase (A-specific) | 5-methyl-trans-hex-2-enoyl-ACP + proton + Nicotinamide adenine dinucleotide - reduced -> 5-methyl-hexanoyl-ACP + Nicotinamide adenine dinucleotide | cytosol | 1.3.1.9 | 0000000.0.peg.1342 | -
3OAS5M6: 5-methyl-hexanoyl-ACPmalonyl-[acyl-carrier-protein] C-acyltransferase (decarboxylating) | 5-methyl-hexanoyl-ACP + proton + Malonyl-[acyl-carrier protein] -> 7-methyl-3-oxo-octanoyl-ACP + acyl carrier protein + carbon dioxide | cytosol | 2.3.1.41 | 0000000.0.peg.1134 and 0000000.0.peg.1138 | -
3OAR7M8: 7-methyl-3-oxo-octanoyl-ACPNADP+ oxidoreductase | 7-methyl-3-oxo-octanoyl-ACP + proton + Nicotinamide adenine dinucleotide phosphate - reduced <-> 7-methyl-3-hydroxy-octanoyl-ACP + Nicotinamide adenine dinucleotide phosphate | cytosol | 1.1.1.100 | 0000000.0.peg.1136 or 0000000.0.peg.2219 | -
3HAD7M8: 7-methyl-3-hydroxy-octanoyl-ACP hydro-lyase | 7-methyl-3-hydroxy-octanoyl-ACP -> 7-methyl-trans-oct-2-enoyl-ACP + Water | cytosol | 4.2.1.59 | 0000000.0.peg.187 | -
EAR7M8x: 7-methyl-trans-oct-2-enoyl-ACPNAD+ oxidoreductase (A-specific) | 7-methyl-trans-oct-2-enoyl-ACP + proton + Nicotinamide adenine dinucleotide - reduced -> 7-methyl-octanoyl-ACP + Nicotinamide adenine dinucleotide | cytosol | 1.3.1.9 | 0000000.0.peg.1342 | -
3OAS7M8: 7-methyl-octanoyl-ACPmalonyl-[acyl-carrier-protein] C-acyltransferase (decarboxylating) | 7-methyl-octanoyl-ACP + proton + Malonyl-[acyl-carrier protein] -> 9-methyl-3-oxo-decanoyl-ACP + acyl carrier protein + carbon dioxide | cytosol | 2.3.1.41 | 0000000.0.peg.1134 and 0000000.0.peg.1138 | -
3OAR9M10: 9-methyl-3-oxo-decanoyl-ACPNADP+ oxidoreductase | 9-methyl-3-oxo-decanoyl-ACP + proton + Nicotinamide adenine dinucleotide phosphate - reduced <-> 9-methyl-3-hydroxy-decanoyl-ACP + Nicotinamide adenine dinucleotide phosphate | cytosol | 1.1.1.100 | 0000000.0.peg.1136 or 0000000.0.peg.2219 | -
3HAD9M10: 9-methyl-3-hydroxy-decanoyl-ACP hydro-lyase | 9-methyl-3-hydroxy-decanoyl-ACP -> 9-methyl-trans-dec-2-enoyl-ACP + Water | cytosol | 4.2.1.59 | 0000000.0.peg.187 | -
EAR9M10x: 9-methyl-trans-dec-2-enoyl-ACPNAD+ oxidoreductase (A-specific) | 9-methyl-trans-dec-2-enoyl-ACP + proton + Nicotinamide adenine dinucleotide - reduced -> 9-methyl-decanoyl-ACP + Nicotinamide adenine dinucleotide | cytosol | 1.3.1.9 | 0000000.0.peg.1342 | -
3OAS9M10: 9-methyl-decanoyl-ACPmalonyl-[acyl-carrier-protein] C-acyltransferase (decarboxylating) | 9-methyl-decanoyl-ACP + proton + Malonyl-[acyl-carrier protein] -> 11-methyl-3-oxo-dodecanoyl-ACP + acyl carrier protein + carbon dioxide | cytosol | 2.3.1.41 | 0000000.0.peg.1134 and 0000000.0.peg.1138 | -
3OAR11M12: 11-methyl-3-oxo-dodecanoyl-ACPNADP+ oxidoreductase | 11-methyl-3-oxo-dodecanoyl-ACP + proton + Nicotinamide adenine dinucleotide phosphate - reduced <-> 11-methyl-3-hydroxy-dodecanoyl-ACP + Nicotinamide adenine dinucleotide phosphate | cytosol | 1.1.1.100 | 0000000.0.peg.1136 or 0000000.0.peg.2219 | -
3HAD11M12: 11-methyl-3-hydroxy-dodecanoyl-ACP hydro-lyase | 11-methyl-3-hydroxy-dodecanoyl-ACP -> 11-methyl-trans-dodec-2-enoyl-ACP + Water | cytosol | 4.2.1.59 | 0000000.0.peg.187 | -
EAR11M12x: 11-methyl-trans-dodec-2-enoyl-ACPNAD+ oxidoreductase (A-specific) | 11-methyl-trans-dodec-2-enoyl-ACP + proton + Nicotinamide adenine dinucleotide - reduced -> 11-methyl-dodecanoyl-ACP + Nicotinamide adenine dinucleotide | cytosol | 1.3.1.9 | 0000000.0.peg.1342 | -
3OAS11M12: 11-methyl-dodecanoyl-ACPmalonyl-[acyl-carrier-protein] C-acyltransferase (decarboxylating) | 11-methyl-dodecanoyl-ACP + proton + Malonyl-[acyl-carrier protein] -> 13-methyl-3-oxo-tetra-decanoyl-ACP + acyl carrier protein + carbon dioxide | cytosol | 2.3.1.41 | 0000000.0.peg.1134 and 0000000.0.peg.1138 | -
3OAR13M14: 13-methyl-3-oxo-tetra-decanoyl-ACPNADP+ oxidoreductase | 13-methyl-3-oxo-tetra-decanoyl-ACP + proton + Nicotinamide adenine dinucleotide phosphate - reduced <-> 13-methyl-3-hydroxy-tetra-decanoyl-ACP + Nicotinamide adenine dinucleotide phosphate | cytosol | 1.1.1.100 | 0000000.0.peg.1136 or 0000000.0.peg.2219 | -
3HAD13M14: 13-methyl-3-hydroxy-tetra-decanoyl-ACP hydro-lyase | 13-methyl-3-hydroxy-tetra-decanoyl-ACP -> 13-methyl-trans-tetra-dec-2-enoyl-ACP + Water | cytosol | 4.2.1.59 | 0000000.0.peg.187 | -
EAR13M14x: 13-methyl-trans-tetra-dec-2-enoyl-ACPNAD+ oxidoreductase (A-specific) | 13-methyl-trans-tetra-dec-2-enoyl-ACP + proton + Nicotinamide adenine dinucleotide - reduced -> 13-methyl-tetra-decanoyl-ACP + Nicotinamide adenine dinucleotide | cytosol | 1.3.1.9 | 0000000.0.peg.1342 | -
3OAS13M14: 13-methyl-tetra-decanoyl-ACPmalonyl-[acyl-carrier-protein] C-acyltransferase (decarboxylating) | 13-methyl-tetra-decanoyl-ACP + proton + Malonyl-[acyl-carrier protein] -> 15-methyl-3-oxo-hexa-decanoyl-ACP + acyl carrier protein + carbon dioxide | cytosol | 2.3.1.41 | 0000000.0.peg.1134 and 0000000.0.peg.1138 | -
3OAR15M16: 15-methyl-3-oxo-hexa-decanoyl-ACPNADP+ oxidoreductase | 15-methyl-3-oxo-hexa-decanoyl-ACP + proton + Nicotinamide adenine dinucleotide phosphate - reduced <-> 15-methyl-3-hydroxy-hexa-decanoyl-ACP + Nicotinamide adenine dinucleotide phosphate | cytosol | 1.1.1.100 | 0000000.0.peg.1136 or 0000000.0.peg.2219 | -
3HAD15M16: 15-methyl-3-hydroxy-hexa-decanoyl-ACP hydro-lyase | 15-methyl-3-hydroxy-hexa-decanoyl-ACP -> 15-methyl-trans-hexa-dec-2-enoyl-ACP + Water | cytosol | 4.2.1.59 | 0000000.0.peg.187 | -
EAR15M16x: 15-methyl-trans-hexa-dec-2-enoyl-ACPNAD+ oxidoreductase (A-specific) | 15-methyl-trans-hexa-dec-2-enoyl-ACP + proton + Nicotinamide adenine dinucleotide - reduced -> 15-methyl-hexa-decanoyl-ACP + Nicotinamide adenine dinucleotide | cytosol | 1.3.1.9 | 0000000.0.peg.1342 | -
3OAS4M3O6: 4-methyl-3-oxo-hexanoyl-ACPmalonyl-[acyl-carrier-protein] C-acyltransferase (decarboxylating) | 2-methylbutanoyl-ACP,2-methylbutyryl-ACP + proton + Malonyl-[acyl-carrier protein] -> 4-methyl-3-oxo-hexanoyl-ACP + acyl carrier protein + carbon dioxide | cytosol | 2.3.1.41 | 0000000.0.peg.1134 and 0000000.0.peg.1138 | -
3OAR4M6: 4-methyl-3-oxo-hexanoyl-ACPNADP+ oxidoreductase | 4-methyl-3-oxo-hexanoyl-ACP + proton + Nicotinamide adenine dinucleotide phosphate - reduced <-> 4-methyl-3-hydroxy-hexanoyl-ACP + Nicotinamide adenine dinucleotide phosphate | cytosol | 1.1.1.100 | 0000000.0.peg.1136 or 0000000.0.peg.2219 | -
3HAD4M6: 4-methyl-3-hydroxy-hexanoyl-ACP hydro-lyase | 4-methyl-3-hydroxy-hexanoyl-ACP -> 4-methyl-trans-hex-2-enoyl-ACP + Water | cytosol | 4.2.1.59 | 0000000.0.peg.187 | -
EAR4M6x: 4-methyl-trans-hex-2-enoyl-ACPNAD+ oxidoreductase (A-specific) | 4-methyl-trans-hex-2-enoyl-ACP + proton + Nicotinamide adenine dinucleotide - reduced -> 4-methyl-hexanoyl-ACP + Nicotinamide adenine dinucleotide | cytosol | 1.3.1.9 | 0000000.0.peg.1342 | -
3OAS4M6: 4-methyl-hexanoyl-ACPmalonyl-[acyl-carrier-protein] C-acyltransferase (decarboxylating) | 4-methyl-hexanoyl-ACP + proton + Malonyl-[acyl-carrier protein] -> 6-methyl-3-oxo-octanoyl-ACP + acyl carrier protein + carbon dioxide | cytosol | 2.3.1.41 | 0000000.0.peg.1134 and 0000000.0.peg.1138 | -
3OAR6M8: 6-methyl-3-oxo-octanoyl-ACPNADP+ oxidoreductase | 6-methyl-3-oxo-octanoyl-ACP + proton + Nicotinamide adenine dinucleotide phosphate - reduced <-> 6-methyl-3-hydroxy-octanoyl-ACP + Nicotinamide adenine dinucleotide phosphate | cytosol | 1.1.1.100 | 0000000.0.peg.1136 or 0000000.0.peg.2219 | -
3HAD6M8: 6-methyl-3-hydroxy-octanoyl-ACP hydro-lyase | 6-methyl-3-hydroxy-octanoyl-ACP -> 6-methyl-trans-oct-2-enoyl-ACP + Water | cytosol | 4.2.1.59 | 0000000.0.peg.187 | -
EAR6M8x: 6-methyl-trans-oct-2-enoyl-ACPNAD+ oxidoreductase (A-specific) | 6-methyl-trans-oct-2-enoyl-ACP + proton + Nicotinamide adenine dinucleotide - reduced -> 6-methyl-octanoyl-ACP + Nicotinamide adenine dinucleotide | cytosol | 1.3.1.9 | 0000000.0.peg.1342 | -
3OAS6M8: 6-methyl-octanoyl-ACPmalonyl-[acyl-carrier-protein] C-acyltransferase (decarboxylating) | 6-methyl-octanoyl-ACP + proton + Malonyl-[acyl-carrier protein] -> 8-methyl-3-oxo-decanoyl-ACP + acyl carrier protein + carbon dioxide | cytosol | 2.3.1.41 | 0000000.0.peg.1134 and 0000000.0.peg.1138 | -
3OAR8M10: 8-methyl-3-oxo-decanoyl-ACPNADP+ oxidoreductase | 8-methyl-3-oxo-decanoyl-ACP + proton + Nicotinamide adenine dinucleotide phosphate - reduced <-> 8-methyl-3-hydroxy-decanoyl-ACP + Nicotinamide adenine dinucleotide phosphate | cytosol | 1.1.1.100 | 0000000.0.peg.1136 or 0000000.0.peg.2219 | -
3HAD8M10: 8-methyl-3-hydroxy-decanoyl-ACP hydro-lyase | 8-methyl-3-hydroxy-decanoyl-ACP -> 8-methyl-trans-dec-2-enoyl-ACP + Water | cytosol | 4.2.1.59 | 0000000.0.peg.187 | -
EAR8M10x: 8-methyl-trans-dec-2-enoyl-ACPNAD+ oxidoreductase (A-specific) | 8-methyl-trans-dec-2-enoyl-ACP + proton + Nicotinamide adenine dinucleotide - reduced -> 8-methyl-decanoyl-ACP + Nicotinamide adenine dinucleotide | cytosol | 1.3.1.9 | 0000000.0.peg.1342 | -
3OAS8M10: 8-methyl-decanoyl-ACPmalonyl-[acyl-carrier-protein] C-acyltransferase (decarboxylating) | 8-methyl-decanoyl-ACP + proton + Malonyl-[acyl-carrier protein] -> 10-methyl-3-oxo-dodecanoyl-ACP + acyl carrier protein + carbon dioxide | cytosol | 2.3.1.41 | 0000000.0.peg.1134 and 0000000.0.peg.1138 | -
3OAR10M12: 10-methyl-3-oxo-dodecanoyl-ACPNADP+ oxidoreductase | 10-methyl-3-oxo-dodecanoyl-ACP + proton + Nicotinamide adenine dinucleotide phosphate - reduced <-> 10-methyl-3-hydroxy-dodecanoyl-ACP + Nicotinamide adenine dinucleotide phosphate | cytosol | 1.1.1.100 | 0000000.0.peg.1136 or 0000000.0.peg.2219 | -
3HAD10M12: 10-methyl-3-hydroxy-dodecanoyl-ACP hydro-lyase | 10-methyl-3-hydroxy-dodecanoyl-ACP -> 10-methyl-trans-dodec-2-enoyl-ACP + Water | cytosol | 4.2.1.59 | 0000000.0.peg.187 | -
EAR10M12x: 10-methyl-trans-dodec-2-enoyl-ACPNAD+ oxidoreductase (A-specific) | 10-methyl-trans-dodec-2-enoyl-ACP + proton + Nicotinamide adenine dinucleotide - reduced -> 10-methyl-dodecanoyl-ACP + Nicotinamide adenine dinucleotide | cytosol | 1.3.1.9 | 0000000.0.peg.1342 | -
3OAS10M12: 10-methyl-dodecanoyl-ACPmalonyl-[acyl-carrier-protein] C-acyltransferase (decarboxylating) | 10-methyl-dodecanoyl-ACP + proton + Malonyl-[acyl-carrier protein] -> 12-methyl-3-oxo-tetra-decanoyl-ACP + acyl carrier protein + carbon dioxide | cytosol | 2.3.1.41 | 0000000.0.peg.1134 and 0000000.0.peg.1138 | -
3OAR12M14: 12-methyl-3-oxo-tetra-decanoyl-ACPNADP+ oxidoreductase | 12-methyl-3-oxo-tetra-decanoyl-ACP + proton + Nicotinamide adenine dinucleotide phosphate - reduced <-> 12-methyl-3-hydroxy-tetra-decanoyl-ACP + Nicotinamide adenine dinucleotide phosphate | cytosol | 1.1.1.100 | 0000000.0.peg.1136 or 0000000.0.peg.2219 | -
3HAD12M14: 12-methyl-3-hydroxy-tetra-decanoyl-ACP hydro-lyase | 12-methyl-3-hydroxy-tetra-decanoyl-ACP -> 12-methyl-trans-tetra-dec-2-enoyl-ACP + Water | cytosol | 4.2.1.59 | 0000000.0.peg.187 | -
EAR12M14x: 12-methyl-trans-tetra-dec-2-enoyl-ACPNAD+ oxidoreductase (A-specific) | 12-methyl-trans-tetra-dec-2-enoyl-ACP + proton + Nicotinamide adenine dinucleotide - reduced -> 12-methyl-tetra-decanoyl-ACP + Nicotinamide adenine dinucleotide | cytosol | 1.3.1.9 | 0000000.0.peg.1342 | -
3OAS12M14: 12-methyl-tetra-decanoyl-ACPmalonyl-[acyl-carrier-protein] C-acyltransferase (decarboxylating) | 12-methyl-tetra-decanoyl-ACP + proton + Malonyl-[acyl-carrier protein] -> 14-methyl-3-oxo-hexa-decanoyl-ACP + acyl carrier protein + carbon dioxide | cytosol | 2.3.1.41 | 0000000.0.peg.1134 and 0000000.0.peg.1138 | -
3OAR14M16: 14-methyl-3-oxo-hexa-decanoyl-ACPNADP+ oxidoreductase | 14-methyl-3-oxo-hexa-decanoyl-ACP + proton + Nicotinamide adenine dinucleotide phosphate - reduced <-> 14-methyl-3-hydroxy-hexa-decanoyl-ACP + Nicotinamide adenine dinucleotide phosphate | cytosol | 1.1.1.100 | 0000000.0.peg.1136 or 0000000.0.peg.2219 | -
3HAD14M16: 14-methyl-3-hydroxy-hexa-decanoyl-ACP hydro-lyase | 14-methyl-3-hydroxy-hexa-decanoyl-ACP -> 14-methyl-trans-hexa-dec-2-enoyl-ACP + Water | cytosol | 4.2.1.59 | 0000000.0.peg.187 | -
EAR14M16x: 14-methyl-trans-hexa-dec-2-enoyl-ACPNAD+ oxidoreductase (A-specific) | 14-methyl-trans-hexa-dec-2-enoyl-ACP + proton + Nicotinamide adenine dinucleotide - reduced -> 14-methyl-hexa-decanoyl-ACP + Nicotinamide adenine dinucleotide | cytosol | 1.3.1.9 | 0000000.0.peg.1342 | -
ACOAD3rev: acyl-CoA dehydrogenase (octanoyl-CoA), reversed | proton + Nicotinamide adenine dinucleotide - reduced + trans-Oct-2-enoyl-CoA -> Nicotinamide adenine dinucleotide + Octanoyl-CoA (n-C8:0CoA) | cytosol | 1.3.8.7, 1.3.8.8 | 0000000.0.peg.223 | -
ACOAD4rev: acyl-CoA dehydrogenase (decanoyl-CoA), reversed | trans-Dec-2-enoyl-CoA + proton + Nicotinamide adenine dinucleotide - reduced -> Decanoyl-CoA (n-C10:0CoA) + Nicotinamide adenine dinucleotide | cytosol | 1.3.8.7, 1.3.8.8 | 0000000.0.peg.223 | -
ACOAD5rev: acyl-CoA dehydrogenase (dodecanoyl-CoA), reversed | trans-Dodec-2-enoyl-CoA + proton + Nicotinamide adenine dinucleotide - reduced -> Dodecanoyl-CoA (n-C12:0CoA) + Nicotinamide adenine dinucleotide | cytosol | 1.3.8.7, 1.3.8.8 | 0000000.0.peg.223 | -
ACOAD6rev: acyl-CoA dehydrogenase (tetradecanoyl-CoA), reversed | proton + Nicotinamide adenine dinucleotide - reduced + trans-Tetradec-2-enoyl-CoA -> Nicotinamide adenine dinucleotide + Tetradecanoyl-CoA (n-C14:0CoA) | cytosol | 1.3.8.7, 1.3.8.8 | 0000000.0.peg.223 | -
ACOAD7i: acyl-CoA dehydrogenase (hexadecanoyl-CoA), irreversible | proton + trans-Hexadec-2-enoyl-CoA + Nicotinamide adenine dinucleotide - reduced -> Nicotinamide adenine dinucleotide + Palmitoyl-CoA (n-C16:0CoA) | cytosol | 1.3.8.7, 1.3.8.8 | 0000000.0.peg.223 | -
ECOAH9: 2-Methylprop-2-enoyl-CoA (2-Methylbut-2-enoyl-CoA) | 2-methylcrotonoyl-CoA(4-) + Water <-> (2S,3S)-3-hydroxy-2-methylbutanoyl-CoA(4-) | cytosol | 4.2.1.17 | 0000000.0.peg.2437 or 0000000.0.peg.3960 | -
FACOALAI15: fatty-acid--CoA ligase (ANTEISO15) | ATP + Coenzyme A + Fatty acid (Anteiso-C15:0) <-> fa4coa,Anteiso-C15:0 CoA Anteisopentadecanoyl-CoA + AMP + Diphosphate | cytosol | 6.2.1.3 | 0000000.0.peg.1772 or 0000000.0.peg.1881 | -
FACOALAI17: fatty-acid--CoA ligase (ANTEISO17) | ATP + Coenzyme A + Fatty acid (Anteiso-C17:0) <-> fa12coa,Anteiso-C17:0 CoA Anteisoheptadecanoyl-CoA + AMP + Diphosphate | cytosol | 6.2.1.3 | 0000000.0.peg.1772 or 0000000.0.peg.1881 | -
FACOALI14: fatty-acid--CoA ligase (ISO14) | ATP + Coenzyme A + Fatty acid (Iso-C14:0) <-> AMP + fa1coa,Iso-C14:0 CoA Isotetradecanoyl-CoA + Diphosphate | cytosol | 6.2.1.3 | 0000000.0.peg.1772 or 0000000.0.peg.1881 | -
FACOALI15: fatty-acid--CoA ligase (ISO15) | ATP + Coenzyme A + Fatty acid (Iso-C15:0) <-> AMP + fa3coa,Iso-C15:0 CoA Isopentadecanoyl-CoA + Diphosphate | cytosol | 6.2.1.3 | 0000000.0.peg.1772 or 0000000.0.peg.1881 | -
FACOALI16: fatty-acid--CoA ligase (ISO16) | ATP + Coenzyme A + Fatty acid (iso-C16:0) <-> AMP + fa6coa,Iso-C16:0 CoA Isohexadecanoyl-CoA + Diphosphate | cytosol | 6.2.1.3 | 0000000.0.peg.1772 or 0000000.0.peg.1881 | -
FACOALI17: fatty-acid--CoA ligase (ISO17) | ATP + Coenzyme A + Fatty acid (Iso-C17:0) <-> AMP + fa11coa, Iso-C17:0 CoA Isoheptadecanoyl-CoA + Diphosphate | cytosol | 6.2.1.3 | 0000000.0.peg.1772 or 0000000.0.peg.1881 | -
KAS_HP: 3-hydroxy-palmetoyl-ACP synthesis | 2 proton + Malonyl-[acyl-carrier protein] + Myristoyl-ACP (n-C14:0ACP) + Nicotinamide adenine dinucleotide phosphate - reduced -> R-3-hydroxypalmitoyl-[acyl-carrier protein] + acyl carrier protein + carbon dioxide + Nicotinamide adenine dinucleotide phosphate | cytosol | 2.3.1.41 | - | -

Genes: 0000000.0.peg.187, 0000000.0.peg.1136, 0000000.0.peg.2219, 0000000.0.peg.1134, 0000000.0.peg.1138, 0000000.0.peg.223, 0000000.0.peg.1342, 0000000.0.peg.2437, 0000000.0.peg.3960, 0000000.0.peg.1772, 0000000.0.peg.1881